# Cardiolipin Biosynthesis CL(18:2(9Z,12Z)/18:3(6Z,9Z,12Z)/20:1(13Z)/20:1(13Z)) (SMP0081960, PW082976)

Organism: Arabidopsis thaliana
Category: Metabolite Pathway / Metabolic

## Description
Cardiolipin (CL) is an important component of the inner mitochondrial membrane, and it is essential for the optimal function of numerous enzymes that are involved in mitochondrial energy metabolism (Wikipedia). Cardiolipin biosynthesis occurs mainly in the mitochondria. All membrane-localized enzymes are coloured dark green in the image. First, dihydroxyacetone phosphate (or glycerone phosphate) from glycolysis is used by the chloroplastic enzyme glycerol-3-phosphate dehydrogenase [NAD(+)] to synthesize sn-glycerol 3-phosphate. Second, the mitochondrial enzyme glycerol-3-phosphate acyltransferase esterifies an acyl-group to the sn-1 position of sn-glycerol 3-phosphate to form 1-acyl-sn-glycerol 3-phosphate (lysophosphatidic acid or LPA). Third, the enzyme 1-acyl-sn-glycerol-3-phosphate acyltransferase converts LPA into phosphatidic acid (PA or 1,2-diacyl-sn-glycerol 3-phosphate) by esterifying an acyl-group to the sn-2 position of the glycerol backbone. PA is then transferred to the inner mitochondrial membrane to continue cardiolipin synthesis. Fourth, magnesium-dependent phosphatidate cytidylyltransferase catalyzes the conversion of PA into CDP-diacylglycerol. Fifth, CDP-diacylglycerol--glycerol-3-phosphate 3-phosphatidyltransferase synthesizes phosphatidylglycerophosphate (PGP). Sixth, phosphatidylglycerophosphatase and protein-tyrosine phosphatase dephosphorylates PGP to form phosphatidylglycerol (PG). Last, cardiolipin synthase catalyzes the synthesis of cardiolipin by transferring a phosphatidyl group from a second CDP-diacylglycerol to PG. It requires a divalent metal cation cofactor.

## Reactions
1. NADH + Dihydroxyacetone phosphate + Hydrogen Ion => NAD + Glycerol 3-phosphate; catalyst: Glycerol-3-phosphate dehydrogenase [NAD(+)], chloroplastic (DHAPRD)
2. Linoleoyl-CoA + Glycerol 3-phosphate => Coenzyme A + LPA(18:2(9Z,12Z)/0:0); catalyst: glycerol-3-phosphate acyltransferase 1 (GPAT1)
3. LPA(18:2(9Z,12Z)/0:0) + gamma-Linolenoyl-CoA => Coenzyme A + PA(18:2(9Z,12Z)/18:3(6Z,9Z,12Z)); catalyst: 1-acyl-sn-glycerol-3-phosphate acyltransferase 3 (LPAT3)
4. Transport: PA(18:2(9Z,12Z)/18:3(6Z,9Z,12Z)) [Mitochondrial Outer Membrane] => PA(18:2(9Z,12Z)/18:3(6Z,9Z,12Z)) [Mitochondrial Inner Membrane]
5. PA(18:2(9Z,12Z)/18:3(6Z,9Z,12Z)) + Cytidine triphosphate => CDP-DG(18:2(9Z,12Z)/18:3(6Z,9Z,12Z)) + Pyrophosphate; catalyst: Phosphatidate cytidylyltransferase 1 (CDS1); EC 2.7.7.41
6. CDP-DG(18:2(9Z,12Z)/18:3(6Z,9Z,12Z)) + Glycerol 3-phosphate => Cytidine monophosphate + PGP(18:2(9Z,12Z)/18:3(6Z,9Z,12Z)); catalyst: CDP-diacylglycerol--glycerol-3-phosphate 3-phosphatidyltransferase 1, chloroplastic (PGP1); EC 2.7.8.5
7. Water + PGP(18:2(9Z,12Z)/18:3(6Z,9Z,12Z)) => Phosphate + PG(18:2(9Z,12Z)/18:3(6Z,9Z,12Z)); catalyst: Putative dual specificity protein phosphatase DSP8 (AT2G35680)
8. PG(18:2(9Z,12Z)/18:3(6Z,9Z,12Z)) + CDP-DG(20:1(13Z)/20:1(13Z)) => Cytidine monophosphate + CL(18:2(9Z,12Z)/18:3(6Z,9Z,12Z)/20:1(13Z)/20:1(13Z)); catalyst: Cardiolipin synthase (CMP-forming), mitochondrial (CLS)

## Linked pathways
Glycolysis via Dihydroxyacetone phosphate

## Proteins
Cardiolipin synthase (CMP-forming), mitochondrial (CLS, Q93YW7); Phosphatidate cytidylyltransferase 1 (CDS1, O04928); 1-acyl-sn-glycerol-3-phosphate acyltransferase 3 (LPAT3, Q9SYC8); Putative dual specificity protein phosphatase DSP8 (AT2G35680, Q9ZQP1); glycerol-3-phosphate acyltransferase 1 (GPAT1, Q9SHJ5); CDP-diacylglycerol--glycerol-3-phosphate 3-phosphatidyltransferase 1, chloroplastic (PGP1, O80952); Glycerol-3-phosphate dehydrogenase [NAD(+)] 1, chloroplastic (DHAPRD, Q9SCX9)

## Metabolites
CDP-DG(18:2(9Z,12Z)/18:3(6Z,9Z,12Z)); CDP-DG(20:1(13Z)/20:1(13Z)); CL(18:2(9Z,12Z)/18:3(6Z,9Z,12Z)/20:1(13Z)/20:1(13Z)); Coenzyme A; Cytidine monophosphate; Cytidine triphosphate; Dihydroxyacetone phosphate; Glycerol 3-phosphate; Hydrogen Ion; LPA(18:2(9Z,12Z)/0:0); Linoleoyl-CoA; NAD; NADH; PA(18:2(9Z,12Z)/18:3(6Z,9Z,12Z)); PG(18:2(9Z,12Z)/18:3(6Z,9Z,12Z)); PGP(18:2(9Z,12Z)/18:3(6Z,9Z,12Z)); Phosphate; Pyrophosphate; Water; gamma-Linolenoyl-CoA

## References
PMID 22409430, PMID 22303259, PMID 9628582, PMID 27862469, PMID 14593172, PMID 12897259, PMID 11130712, PMID 14993207, PMID 9085581, PMID 12068104, PMID 10617197